faecalibacterium_taiwanense (brovolia/bacmodel): glycine betaine degradation I
Organism: Faecalibacterium taiwanense
6 reactions and 2 genes.

- H2O + 2-iminiopropanoate => Pyruvate + NH3 in the cytosol. 2-iminopropanoate deaminase (EC 3.5.99.10), no gene assigned.
- L-Serine => Pyruvate + NH3 in the cytosol. L-serine ammonia-lyase (EC 4.3.1.19), encoded by scaffold10_size101087_62.
- L-Serine <=> H2O + Dehydroalanine in the cytosol. L-Serine hydro-lyase (deaminating) (EC 4.3.1.17), encoded by scaffold10_size101087_62.
- H2O + Dehydroalanine => Pyruvate + NH3 in the cytosol. 2-Aminoacrylate aminohydrolase (EC 4.3.1.17), encoded by scaffold10_size101087_62.
- H2O + Glycine + 5-10-Methylenetetrahydrofolate <=> L-Serine + Tetrahydrofolate in the cytosol. 5,10-Methylenetetrahydrofolate:glycine hydroxymethyltransferase (EC 2.1.2.1), encoded by scaffold3_size318724_209.
- L-Serine + H4MPT => H2O + Glycine + 5,10-Methylenetetrahydromethanopterin in the cytosol. 5,10-methylenetetrahydromethanopterin:glycine hydroxymethyltransferase (EC 2.1.2.1), encoded by scaffold3_size318724_209. Closed in the default model.